# Biotin metabolism - Serratia plymuthica S13
KEGG pathway sry00780
Organism: Serratia plymuthica S13 (Prokaryotes > Bacteria > Enterobacteria > Serratia)
The steps and any description are KEGG's general ones. This genome's genes are matched to them by orthology.
Class: Metabolism > Metabolism of cofactors and vitamins

Biotin (vitamin H or vitamin B7) is the essential cofactor of biotin-dependent carboxylases, such as pyruvate carboxylase and acetyl-CoA carboxylase. Mammals cannot synthesize biotin, while in bacteria, fungi, and plants it is synthesized from pimelate thioester through different pathways. In E. coli and many organisms, pimelate thioester is derived from malonyl-ACP. The pathway starts with the methylation to malonyl-ACP methyl ester, followed by the fatty acid chain elongation cycle to form pimeloyl-ACP methyl ester, which is then demethylated to form pimeloyl-ACP. Pimeloyl-ACP is converted to biotin through the final four steps in the biotin bicyclic ring assembly, which are conserved among biotin-producing organisms. In B. subtilis, biotin is derived from pimeloyl-ACP formed by oxidative cleavage of long-chain acyl-ACPs. Some bacteria synthesize biotin from pimeloyl-CoA derived from pimelate. Biotin is covalently attached to biotin-dependent carboxylase by biotin protein ligase, also known as holocarboxylase synthase in mammals, to form an active holocarboxylase. After degradation of the biotinylated carboxylase into biocytin, it is further degraded by biotinidase to release free biotin, which is recycled in holocarboxylase synthesis. Biotin is catabolized by beta-oxidation of the valeric acid side chain or oxidation of sulfur in the heterocyclic ring.

Biotin biosynthesis, pimeloyl-ACP/CoA => biotin (module M00123, complete in this genome):
Step 1: Pimeloyl-[acyl-carrier protein] => 8-Amino-7-oxononanoate. Pimeloyl-[acyl-carrier protein] + L-Alanine <=> 8-Amino-7-oxononanoate + Acyl-carrier protein + CO2 (R10124, EC 2.3.1.47). Catalysed by 8-amino-7-oxononanoate synthase: M621_06610.
Step 2: New starting compound: Pimeloyl-CoA => 8-Amino-7-oxononanoate. Pimeloyl-CoA + L-Alanine <=> 8-Amino-7-oxononanoate + CoA + CO2 (R03210, EC 2.3.1.47). Catalysed by 8-amino-7-oxononanoate synthase: M621_06610.
Step 3: 8-Amino-7-oxononanoate => 7,8-Diaminononanoate. S-Adenosyl-L-methionine + 8-Amino-7-oxononanoate <=> S-Adenosyl-4-methylthio-2-oxobutanoate + 7,8-Diaminononanoate (R03231, EC 2.6.1.62). Catalysed by adenosylmethionine---8-amino-7-oxononanoate aminotransferase: M621_06600.
Step 4: 7,8-Diaminononanoate => Dethiobiotin. ATP + 7,8-Diaminononanoate + CO2 <=> ADP + Orthophosphate + Dethiobiotin (R03182, EC 6.3.3.3). Catalysed by dethiobiotin synthetase: bioD (M621_06620), M621_11575.
Step 5: Dethiobiotin => Biotin. Dethiobiotin + Sulfur donor + 2 S-Adenosyl-L-methionine + 2 e- + 2 H+ <=> Biotin + 2 L-Methionine + 2 5'-Deoxyadenosine (R01078, EC 2.8.1.6). Catalysed by biotin synthase: M621_06605.

Pimeloyl-ACP biosynthesis, BioC-BioH pathway, malonyl-ACP => pimeloyl-ACP (module M00572, partly present):
Step 1: Malonyl-[acyl-carrier protein] => Malonyl-[acp] methyl ester. S-Adenosyl-L-methionine + Malonyl-[acyl-carrier protein] <=> S-Adenosyl-L-homocysteine + Malonyl-[acp] methyl ester (R09543, EC 2.1.1.197). Catalysed by malonyl-CoA O-methyltransferase: M621_06615.
Step 2: Malonyl-[acp] methyl ester => 3-Ketoglutaryl-[acp] methyl ester. Malonyl-[acp] methyl ester + Malonyl-[acyl-carrier protein] <=> 3-Ketoglutaryl-[acp] methyl ester + CO2 + Acyl-carrier protein (R10115, EC 2.3.1.179, 2.3.1.41). Catalysed by 3-oxoacyl-[acyl-carrier-protein] synthase I: M621_04180, M621_17835; 3-oxoacyl-[acyl-carrier-protein] synthase II: M621_04195, M621_08955, M621_09595, M621_20525.
Step 3: 3-Ketoglutaryl-[acp] methyl ester => 3-Hydroxyglutaryl-[acp] methyl ester. 3-Ketoglutaryl-[acp] methyl ester + NADPH + H+ <=> 3-Hydroxyglutaryl-[acp] methyl ester + NADP+ (R10116, EC 1.1.1.100). Catalysed by 3-oxoacyl-[acyl-carrier protein] reductase: M621_00405, M621_02595, fabG (M621_04190), fabG (M621_09585), M621_16145, M621_19865, M621_21810, M621_23185.
Step 4: 3-Hydroxyglutaryl-[acp] methyl ester => Enoylglutaryl-[acp] methyl ester. 3-Hydroxyglutaryl-[acp] methyl ester <=> Enoylglutaryl-[acp] methyl ester + H2O (R10117, EC 4.2.1.59). Catalysed by 3-hydroxyacyl-[acyl-carrier-protein] dehydratase: M621_12190, M621_20115.
Step 5: Enoylglutaryl-[acp] methyl ester => Glutaryl-[acp] methyl ester. Reaction R10118. No gene is listed for this step.
Step 6: Glutaryl-[acp] methyl ester => 3-Ketopimeloyl-[acp] methyl ester. Glutaryl-[acp] methyl ester + Malonyl-[acyl-carrier protein] <=> 3-Ketopimeloyl-[acp] methyl ester + CO2 + Acyl-carrier protein (R10119, EC 2.3.1.179, 2.3.1.41). Catalysed by 3-oxoacyl-[acyl-carrier-protein] synthase I: M621_04180, M621_17835; 3-oxoacyl-[acyl-carrier-protein] synthase II: M621_04195, M621_08955, M621_09595, M621_20525.
Step 7: 3-Ketopimeloyl-[acp] methyl ester => 3-Hydroxypimeloyl-[acp] methyl ester. 3-Ketopimeloyl-[acp] methyl ester + NADPH + H+ <=> 3-Hydroxypimeloyl-[acp] methyl ester + NADP+ (R10120, EC 1.1.1.100). Catalysed by 3-oxoacyl-[acyl-carrier protein] reductase: M621_00405, M621_02595, fabG, M621_16145, M621_19865, M621_21810, M621_23185.
Step 8: 3-Hydroxypimeloyl-[acp] methyl ester => Enoylpimeloyl-[acp] methyl ester. 3-Hydroxypimeloyl-[acp] methyl ester <=> Enoylpimeloyl-[acp] methyl ester + H2O (R10121, EC 4.2.1.59). Catalysed by 3-hydroxyacyl-[acyl-carrier-protein] dehydratase: M621_12190, M621_20115.
Step 9: Enoylpimeloyl-[acp] methyl ester => Pimeloyl-[acyl-carrier protein] methyl ester. Reaction R10122. No gene is listed for this step.
Step 10: Pimeloyl-[acyl-carrier protein] methyl ester => Pimeloyl-[acyl-carrier protein]. Pimeloyl-[acyl-carrier protein] methyl ester + H2O <=> Pimeloyl-[acyl-carrier protein] + Methanol (R09725, EC 3.1.1.85). Catalysed by pimeloyl-[acyl-carrier protein] methyl ester esterase: M621_24125.

Further reactions:
  8-Amino-7-(carboxyamino)nonanoate => Dethiobiotin. 8-Amino-7-(carboxyamino)nonanoate + ATP <=> Dethiobiotin + ADP + Orthophosphate (R12934, EC 6.3.3.3). Catalysed by dethiobiotin synthetase: bioD, M621_11575.
  Biotin => Biotinyl-5'-AMP. ATP + Biotin <=> Diphosphate + Biotinyl-5'-AMP (R01074, EC 6.3.4.15). Catalysed by BirA family transcriptional regulator, biotin operon repressor / biotin---[acetyl-CoA-carboxylase] ligase: M621_01135.
  Biotinyl-5'-AMP => Holo-[carboxylase]. Biotinyl-5'-AMP + Apo-[carboxylase] <=> AMP + Holo-[carboxylase] (R05145, EC 6.3.4.15). Catalysed by BirA family transcriptional regulator, biotin operon repressor / biotin---[acetyl-CoA-carboxylase] ligase: M621_01135.
  Biotin sulfoxide => Biotin. Biotin sulfoxide + NADPH + H+ <=> Biotin + NADP+ + H2O (R10127, EC 1.-.-.-). Catalysed by biotin/methionine sulfoxide reductase: M621_20395.

Modules complete in this genome:
  Biotin biosynthesis, pimeloyl-ACP/CoA => biotin (M00123)
